ML_bin_26_pep (JianfengLiu1/Biohydrogen_GEMs_iMeta): Citric Acid Cycle
Organism: an organism or community that the file does not name
10 reactions and 8 genes.
The model file names no subsystems; reactions are grouped by the subsystem or pathway that their identifiers have in BiGG, VMH, KEGG or MetaCyc, so a group may be only a fragment of its pathway.

reaction | equation | compartment | EC | gene rule | PMID
Citrate synthase | Acetyl-CoA + H2O + Oxaloacetate => Citrate + CoA + H+ | cytosol | 2.3.3.1, 2.3.3.16, 2.3.3.3 | ML_bin_26_GM000316 or ML_bin_26_GM001775 | -
Aconitate hydratase | Citrate <=> Isocitrate | cytosol | 4.2.1.3 | ML_bin_26_GM002283 | -
Aconitase (half-reaction B, Isocitrate hydro-lyase) | Cis-Aconitate + H2O <=> Isocitrate | cytosol | 4.2.1.3 | ML_bin_26_GM002283 | -
Isocitrate dehydrogenase (NADP) | Isocitrate + NADP+ <=> 2-Oxoglutarate + CO2 + NADPH | cytosol | 1.1.1.42 | ML_bin_26_GM002282 | -
2-Oxogluterate dehydrogenase | 2-Oxoglutarate + CoA + NAD+ => CO2 + NADH + Succinyl-CoA | cytosol | 1.2.1.52, 1.2.4.2, 1.8.1.4, 2.3.1.61 | ML_bin_26_GM001155 | -
Aconitase (half-reaction A, Citrate hydro-lyase) | Citrate <=> Cis-Aconitate + H2O | cytosol | 4.2.1.3 | ML_bin_26_GM002283 | -
Fumarate reductase | Fumarate + Menaquinol 8 => Menaquinone 8 + Succinate | cytosol | - | ML_bin_26_GM000355 | -
Fumarate reductase | 2-Demethylmenaquinol 8 + Fumarate => 2-Demethylmenaquinone 8 + Succinate | cytosol | 1.3.99.1 | ML_bin_26_GM000355 | -
Fumarase | Fumarate + H2O <=> L-Malate | cytosol | 4.2.1.2 | ML_bin_26_GM000944 and ML_bin_26_GM001842 | -
Succinate dehydrogenase | FADH2 + Fumarate => FAD + Succinate | cytosol | 1.3.5.1 | ML_bin_26_GM000355 | -